TBhypo2152_SEED_model (celawson87/reverseEcology): One carbon pool by folate
Organism: an organism or community that the file does not name
5 reactions and 3 genes.
The model file names no subsystems; reactions are grouped by the subsystem or pathway that their identifiers have in BiGG, VMH, KEGG or MetaCyc, so a group may be only a fragment of its pathway.

1. 5-methyltetrahydrofolate:NADP+ oxidoreductase (rxn00910_c0), EC 1.7.99.5
   NADP + 5-Methyltetrahydrofolate <=> H+ + 5-10-Methylenetetrahydrofolate + NADPH  (cytosol_0)
   Genes: kb|g.261680.CDS.646

2. 5-methyltetrahydrofolate:NAD+ oxidoreductase (rxn04954_c0), EC 1.5.1.20
   5-Methyltetrahydrofolate + NAD <=> H+ + NADH + 5-10-Methylenetetrahydrofolate  (cytosol_0)
   Genes: kb|g.261680.CDS.646

3. 5,10-methylenetetrahydrofolate:NADP+ oxidoreductase (rxn00907_c0), EC 1.5.1.5
   NADP + 5-10-Methylenetetrahydrofolate <=> 5-10-Methenyltetrahydrofolate + NADPH  (cytosol_0)
   Genes: kb|g.261680.CDS.376 and kb|g.261680.CDS.376

4. 5,10-Methenyltetrahydrofolate 5-hydrolase(decyclizing) (rxn01211_c0), EC 3.5.4.9
   H2O + 5-10-Methenyltetrahydrofolate <=> 10-Formyltetrahydrofolate + H+  (cytosol_0)
   Genes: kb|g.261680.CDS.376 and kb|g.261680.CDS.376

5. 5-Formyltetrahydrofolate cyclo-ligase (ADP-forming) (rxn01653_c0), EC 6.3.3.2
   ATP + 5-Formyltetrahydrofolate => 5-10-Methenyltetrahydrofolate + Phosphate + ADP  (cytosol_0)
   Genes: kb|g.261680.CDS.92